Exchange and demand reactions in Limosilactobacillus reuteri
Subsystem of Lreu_ca_standardlized (Lactobacillus_reuteri_MM41A_GEM), a genome-scale metabolic model of Limosilactobacillus reuteri. It holds 146 reactions.

Boundary reactions, extracellular space, both ways: (R)-Propane-1,2-diol; D-Glucose; H2O; 1,3-Propanediol; H+; 2-Phosphoglycolate; L-Leucine; 3 Hydroxyphenylacetic acid; L-alanine-D-glutamate-meso-2,6-diaminoheptanedioate; 4-Aminobenzoate; L-Alanine; Chloride; L-alanine-D-glutamate-meso-2,6-diaminoheptanedioate-D-alanine; 5-Methylthio-D-ribose; Dextrin; L-Arabinose; L Arabinitol; 4-Aminobutanoate; Acetaldehyde; N-Acetyl-D-glucosamine; Choline; Phosphate; Riboflavin; R Acetoin; Ammonium; 2-Oxoglutarate; L-Malate; D-Alanyl-D-alanine; D-Alanine; L-Glutamine; Glycine; L-Serine; L-Threonine; L-Arginine; Cys-Gly; Maltose; Maltotriose; N-Acetyl-D-glucosamine(anhydrous)N-Acetylmuramic acid; Fe3+; L-Lysine; Ornithine; L-Aspartate; L-Phenylalanine; Potassium; L-Proline; Beta-Alanine; Cellobiose; Butyrate (n-C4:0); Benzyl alcohol; Benzoate; Calcium; Catechol; Cellulose (n=6 repeating units); Chorismate; Magnesium; Mn2+; Co2+; Zinc; Succinate; CO2; Coenzyme A; Cytosine; Cu2+; O2; L-Glutamate; Cytidine; Diacetyl; Deoxycytidine; Dimethyl sulfide; Dimethyl sulfoxide; Deoxyribose; D-Serine; D-Galacturonate; Ethanolamine; Fe2+; D-Fructose; D-Galactose; Beta D-Galactose; D-Glucosamine; D-Gluconate; D Gluconate; D-Glucuronate; Glycine betaine; Glycolate; Glycerol; Guanine; Hydrogen sulfide; L-Histidine; Hypoxanthine; L-Isoleucine; Lactose; Maltohexaose; Maltopentaose; Maltotetraose; D-Mannose; Two linked disacharide pentapeptide murein units (uncrosslinked, middle of chain); Two disacharide linked murein units, pentapeptide crosslinked tetrapeptide (A2pm->D-ala) (middle of chain); Two disacharide linked murein units, pentapeptide corsslinked tripeptide (A2pm->A2pm) (middle of chain); Three linked disacharide pentapeptide murein units (uncrosslinked, middle of chain); Three disacharide linked murein units (pentapeptide crosslinked tetrapeptide (A2pm->D-ala) tetrapeptide corsslinked tetrapeptide (A2pm->D-ala)) (middle of chain); Melibiose; L-Methionine; L Methionine S oxide; L methionine R oxide; S-Methyl-L-methionine; D-Mannitol; Molybdate; Undecaprenyl-diphospho-N-acetylmuramoyl-(N-acetylglucosamine)-L-ala-D-glu-meso-2,6-diaminopimeloyl-D-ala-D-ala; Undecaprenyl diphosphate; Methanesulfonate; Nitrous oxide; NMN; Nitrite; UMP; Nitrate; Uridine; (R)-Pantothenate; Propanal; O-Phospho-L-serine; Putrescine; Pyruvate; Sulfate; Urate; L-Tryptophan; L-Tyrosine; L-Valine; Raffinose; Spermidine; D-Ribose; D-Sorbitol; Shikimate; Sulfur; Sucrose; Thiamin; Thymidine; Thymine; Trehalose; Thiosulfate; Uracil; Xanthine; D-Xylose.

Boundary reactions, cytosol, leaves the system: 5'-deoxyribose; Bis-molybdopterin guanine dinucleotide; Lipoate (protein bound); (2R,4S)-2-methyl-2,3,3,4-tetrahydroxytetrahydrofuran; Siroheme.